Fructose and mannose metabolism in Desulfobacterium autotrophicum (strain ATCC 43914 / DSM 3382 / HRM2)
Subsystem of Path2Models BMID000000140781, a genome-scale metabolic model of Desulfobacterium autotrophicum (strain ATCC 43914 / DSM 3382 / HRM2). It holds 14 reactions and 25 genes.
The model assigns no subsystems; reactions are grouped by the KEGG pathway of their KEGG reaction, so a group may be only a fragment of its pathway. Arrows are two-way because the pipeline did not curate directions.

- D-fructofuranose 1,6-bisphosphate(4-) <-> D-glyceraldehyde 3-phosphate + glycerone phosphate in the intracellular. D-fructose-1,6-bisphosphate D-glyceraldehyde-3-phosphate-lyase (glycerone-phosphate-forming) (EC 4.1.2.13), encoded by HRM2_07620 or HRM2_08640 or MetaCyc_GHLR_762_MONOMER or MetaCyc_GHLR_864_MONOMER.
- glycerone phosphate <-> D-glyceraldehyde 3-phosphate in the intracellular. D-glyceraldehyde-3-phosphate aldose-ketose-isomerase (EC 5.3.1.1), encoded by HRM2_27930 or MetaCyc_GHLR_2792_MONOMER.
- D-glyceraldehyde + glycerone phosphate <-> D-fructofuranose 1-phosphate(2-) in the intracellular. D-Fructose 1-phosphate D-glyceraldehyde-3-phosphate-lyase (EC 4.1.2.13), encoded by HRM2_07620 or HRM2_08640 or MetaCyc_GHLR_762_MONOMER or MetaCyc_GHLR_864_MONOMER.
- (S)-lactaldehyde + glycerone phosphate <-> L-fuculose 1-phosphate(2-) in the intracellular. L-Fuculose-1-phosphate lactaldehyde-lyase (EC 4.1.2.17), encoded by HRM2_13630 or MetaCyc_GHLR_1363_MONOMER.
- H(+) + D-fructofuranose 1,6-bisphosphate(4-) + ADP <-> ATP + beta-D-fructofuranose 6-phosphate(2-) in the intracellular. ATP:D-fructose-6-phosphate 1-phosphotransferase (EC 2.7.1.11), encoded by HRM2_08650 or HRM2_22130 or HRM2_38050 or HRM2_08610 or HRM2_21890 or MetaCyc_GHLR_2211_MONOMER or MetaCyc_GHLR_3803_MONOMER.
- H2O + D-fructofuranose 1,6-bisphosphate(4-) <-> beta-D-fructofuranose 6-phosphate(2-) + phosphate in the intracellular. D-Fructose-1,6-bisphosphate 1-phosphohydrolase (EC 3.1.3.11), encoded by HRM2_08610 or HRM2_21890 or HRM2_08650 or HRM2_22130 or HRM2_38050 or MetaCyc_GHLR_861_MONOMER or MetaCyc_GHLR_2188_MONOMER.
- H(+) + ADP + beta-D-fructofuranose 6-phosphate(2-) <-> beta-D-fructofuranose + ATP in the intracellular. ATP:D-fructose 6-phosphotransferase (EC 2.7.1.1, 2.7.1.4), encoded by HRM2_24270.
- H(+) + D-fructofuranose 1,6-bisphosphate(4-) + phosphate <-> diphosphate(3-) + beta-D-fructofuranose 6-phosphate(2-) in the intracellular. diphosphate:D-fructose-6-phosphate 1-phosphotransferase (EC 2.7.1.90), encoded by HRM2_28010 or HRM2_08610 or HRM2_08650 or HRM2_21890 or HRM2_22130 or HRM2_38050 or MetaCyc_GHLR_2212_MONOMER or MetaCyc_GHLR_2800_MONOMER.
- H(+) + GTP + alpha-D-mannose 1-phosphate(2-) <-> diphosphate(3-) + GDP-alpha-D-mannose in the intracellular. GTP:alpha-D-mannose-1-phosphate guanylyltransferase (EC 2.7.7.13), encoded by HRM2_24630.
- H(+) + GDP-alpha-D-mannose + phosphate <-> H(+) + GDP(2-) + alpha-D-mannose 1-phosphate(2-) in the intracellular. GDP:D-mannose-1-phosphate guanylyltransferase (EC 2.7.7.22), encoded by HRM2_24630 or MetaCyc_GHLR_2462_MONOMER.
- alpha-D-mannose 1-phosphate(2-) <-> D-mannopyranose 6-phosphate(2-) in the intracellular. D-mannose 6-phosphate 1,6-phosphomutase (EC 5.4.2.8), encoded by HRM2_40580.
- 2 H(+) + D-mannopyranose 6-phosphate(2-) + Protein histidine <-> D-mannopyranose + Protein N(pi)-phospho-L-histidine in the intracellular. Protein-N(pai)-phosphohistidine:sugar N(pai)-phosphotransferase (EC 2.7.1.69), encoded by HRM2_27910.
- H(+) + D-mannopyranose 6-phosphate(2-) + ADP <-> D-mannopyranose + ATP in the intracellular. ATP:D-mannose 6-phosphotransferase (EC 2.7.1.1, 2.7.1.7), encoded by HRM2_27910.
- L-rhamnofuranose <-> L-rhamnopyranose in the intracellular. R02438, no gene assigned.